One subsystem of YL45 (AGStecher/OMM12-Resource), a genome-scale metabolic model of Turicimonas muris: 4 reactions and 1 gene.

1. acetyl-CoA:L-serine O-acetyltransferase, EC 2.3.1.30
   Acetyl-CoA + L-Serine => CoA + O-Acetyl-L-serine  (cytosol)
   Genes: QQQ96698_1
   KEGG R00586; MetaNetX MNXR104275

2. Glutathione:protein-disulfide oxidoreductase, EC 1.8.4.2
   2 GSH + Insulin <=> Oxidized glutathione + Insulin dithiol  (cytosol)

3. Glutathione:protein-disulfide oxidoreductase, EC 1.8.4.2
   Oxidized glutathione + Protein dithiol <=> 2 GSH + Protein disulfide  (cytosol)
   KEGG R03915; MetaNetX MNXR100445

4. glutaredoxin reductase, EC 1.8.4.2
   2 GSH + glutaredoxin (oxidized) <=> Oxidized glutathione + glutaredoxin (reduced)  (cytosol)

Subsystem: L-cysteine biosynthesis VII (from S-sulfo-L-cysteine)